Phycisphaera-mikurensis (paromita98/RECONSTRUCTION-OF-GENOME-SCALE-METABOLIC-MODEL): putrescine biosynthesis II
Organism: Phycisphaera mikurensis
3 reactions and 2 genes.

1. L-arginine carboxy-lyase (agmatine-forming), EC 4.1.1.19
   H+ + L-Arginine -> CO2 + Agmatine  (cytosol)
   Genes: NC_017080_1_3183679_3181712

2. Agmatine iminohydrolase, EC 3.5.3.12
   H2O + Agmatine -> NH3 + N-Carbamoylputrescine  (cytosol)

3. N-Carbamoylputrescine amidohydrolase, EC 3.5.1.53
   2 H+ + H2O + N-Carbamoylputrescine -> CO2 + NH3 + Putrescine  (cytosol)
   Genes: NC_017080_1_2999761_3000630

Genes: NC_017080_1_3183679_3181712, NC_017080_1_2999761_3000630